Reactions with no subsystem in Lactiplantibacillus plantarum WCFS1 (part 4 of 8)
Subsystem of LPL_AU3 (Devlin-Moyer/macaw), a genome-scale metabolic model of Lactiplantibacillus plantarum WCFS1. It holds 1185 reactions and 691 genes.

- NAD+ + 2 Hydroxybutyrate C4H7O3 <=> 2-Oxobutanoate + H+ + NADH in the cytosol. L lactate dehydrogenase  2 Hydroxybutanoic acid (EC 1.1.1.27), encoded by lp_0537.
- CoA + 2-Oxobutanoate + NAD+ => CO2 + NADH + Propanoyl-CoA in the cytosol. 2-Oxobutanoate dehydrogenase, cytosolic, encoded by lp_2153 and lp_2151 and lp_2154 and lp_2152.
- NADP+ + Propanoyl-CoA <=> NADPH + Propenoyl-CoA + H+ in the cytosol. Propanoyl-CoA:NADP+ 2-oxidoreductase (EC 1.3.1.-, 1.3.1.84), encoded by lp_3069.
- H2O [cytosol] + Putrescine [periplasm] + ATP C10H12N5O13P3 [cytosol] => ADP C10H12N5O10P2 [cytosol] + H+ [cytosol] + Phosphate [cytosol] + Putrescine [cytosol]. Putrescine transport via ABC system (periplasm) (EC 3.6.3.31), encoded by lp_0317 and lp_0318 and lp_0315 and lp_0316.
- Putrescine [extracellular] + Ornithine [cytosol] <=> Putrescine [cytosol] + Ornithine [extracellular]. Putrescine/ornithine antiporter, encoded by lp_0888.
- Ornithine [extracellular] <=> Ornithine [cytosol]. Ornithine transport via diffusion, encoded by lp_3278.
- H+ [extracellular] + Ornithine [extracellular] <=> Ornithine [cytosol] + H+ [cytosol]. Orntithine reversible transport in via proton symport, encoded by lp_1297.
- DAMP C10H12N5O6P + ATP C10H12N5O13P3 <=> ADP C10H12N5O10P2 + DADP C10H12N5O9P2 in the cytosol. Deoxyadenylate kinase (EC 2.7.4.11, 2.7.4.13, 2.7.4.3), encoded by lp_1058.
- DAMP C10H12N5O6P + DATP C10H12N5O12P3 <=> 2 DADP C10H12N5O9P2 in the cytosol. Adenylate kinase (d form), encoded by lp_1058.
- DAMP C10H12N5O6P + ATP C10H12N5O13P3 <=> DADP C10H12N5O9P2 + ADP C10H12N5O10P2 in the cytosol. Deoxyadenylate kinase (EC 2.7.4.11, 2.7.4.13, 2.7.4.3), encoded by lp_1058.
- 2 H+ [cytosol] + 0.5 O2 [cytosol] + Ubiquinol-8 [cytosol] => H2O [cytosol] + Ubiquinone-8 [cytosol] + 2 H+ [periplasm]. Cytochrome oxidase bd (ubiquinol-8: 2 protons) (periplasm), encoded by lp_1126 and lp_1125.
- GTP C10H12N5O14P3 + AMP C10H12N5O7P <=> ADP C10H12N5O10P2 + GDP C10H12N5O11P2 in the cytosol. Adentylate kinase (GTP) (EC 2.7.4.10, 2.7.4.4), encoded by (lp_1612) or (lp_1058).
- Flavodoxin (reduced) - obsolete + CTP C9H12N3O14P3 => H2O + DCTP C9H12N3O13P3 + Flavodoxin (oxidized) - obsolete in the cytosol. Ribonucleoside-triphosphate reductase (CTP) (flavodoxin), encoded by lp_2932 and lp_1477.
- DCTP C9H12N3O13P3 + NAD+ => H+ + DCDP C9H12N3O10P2 + NADP+ in the cytosol. NAD kinase  dCTP (EC 2.7.1.23), encoded by lp_2222.
- H+ [periplasm] + Melibiose C12H22O11 [periplasm] => Melibiose C12H22O11 [cytosol] + H+ [cytosol]. Melibiose transport in via symport (periplasm), encoded by (lp_3486) or (lp_3468) or (lp_0975) or (lp_0331).
- ATP C10H12N5O13P3 + H2O + Cellobiose => ADP C10H12N5O10P2 + D-Glucose 6-phosphate + D-Glucose + H+ in the cytosol. Beta-glucoside kinase, encoded by (lp_2965) or (lp_0441) or (lp_3630).
- ATP C10H12N5O13P3 [cytosol] + H2O [cytosol] + L-Isoleucine [periplasm] => L-Isoleucine [cytosol] + ADP C10H12N5O10P2 [cytosol] + H+ [cytosol] + Phosphate [cytosol]. L-isoleucine transport via ABC system (periplasm), encoded by lp_2982 and lp_2981 and lp_2983 and lp_2984 and lp_2985.
- ATP C10H12N5O13P3 [cytosol] + H2O [cytosol] + Maltotriose C18H32O16 [periplasm] => ADP C10H12N5O10P2 [cytosol] + H+ [cytosol] + Maltotriose C18H32O16 [cytosol] + Phosphate [cytosol]. Maltotriose transport via ABC system (periplasm) (EC 3.6.3), encoded by (lp_0177 and lp_0176 and lp_0175 and lp_3635) or (lp_0177 and lp_0180 and lp_0175 and lp_0176).
- ATP C10H12N5O13P3 [cytosol] + H2O [cytosol] + Magnesium [periplasm] => Phosphate [cytosol] + ADP C10H12N5O10P2 [cytosol] + H+ [cytosol] + Magnesium [cytosol]. Magnesium (Mg+2) ABC transporter (ubtake, periplasm) (EC 3.6.3.2), encoded by (lp_0567) or (lp_3398) or (lp_0124).
- Magnesium [cytosol] <=> Magnesium [extracellular]. Magnesium transport in/out via permease (no H+), encoded by (lp_2206) or (lp_2565).
- ATP C10H12N5O13P3 [cytosol] + H2O [cytosol] + Magnesium [extracellular] => H+ [cytosol] + Phosphate [cytosol] + Magnesium [cytosol] + ADP C10H12N5O10P2 [cytosol]. Magnesium transport via ABC system (EC 3.6.3.2), encoded by lp_2206.
- Magnesium [periplasm] + H+ [periplasm] <=> Magnesium [cytosol] + H+ [cytosol]. Magnesium transport in via proton symport (periplasm), encoded by (lp_2206) or (lp_2565).
- (R)-3-hydroxy-cis-myristol-7-eoyl-[acyl-carrier protein] => H2O + Trans-3-cis-7-myristoleoyl-[acyl-carrier protein] in the cytosol. 3-hydroxyacyl-[acyl-carrier-protein] dehydratase (n-C14:1) (EC 4.2.1.61), encoded by lp_1670.
- Hexanoate (n-C6:0) [periplasm] + ATP C10H12N5O13P3 [cytosol] + CoA [cytosol] + H+ [periplasm] => H+ [cytosol] + Hexanoyl-CoA (n-C6:0CoA) [cytosol] + AMP C10H12N5O7P [cytosol] + Diphosphate [cytosol]. Fatty-acid-CoA ligase (hexanoate transport via vectoral Co-A coupling), encoded by (lp_0578) or (lp_0581) or (lp_2019).
- 2-hydroxycyclohepta-1,4,6-triene-1-carboxyl-CoA + H2O => 2-hydroxycyclohepta-1,4,6-triene-1-carboxylate + CoA in the cytosol. 2-hydroxycyclohepta-1,4,6-triene-1-carboxyl-CoA thioesterase, encoded by lp_2264.
- H+ [extracellular] + D-Sorbitol [extracellular] => H+ [cytosol] + D-Sorbitol [cytosol]. D sorbitol transport in via proton symport, encoded by (lp_0975) or (lp_0331).
- H2O [cytosol] + Puromycin C22H30N7O5 [cytosol] + ATP C10H12N5O13P3 [cytosol] => Puromycin C22H30N7O5 [extracellular] + H+ [cytosol] + Phosphate [cytosol] + ADP C10H12N5O10P2 [cytosol]. Puromycin efflux  via ABC system, encoded by (lp_3160) or (lp_1863) or (lp_1302).
- H+ [periplasm] + D-Galactarate [periplasm] <=> D-Galactarate [cytosol] + H+ [cytosol]. D-galactarte transport via proton symport, reversible (periplasm), encoded by (lp_3503) or (lp_3497) or (lp_2038).
- Phytyl diphosphate + 1,4-Dihydroxy-2-naphthoate + NADP+ => NADPH + CO2 + Diphosphate + Demethylphylloquinone in the cytosol. 1,4-dihydroxy-2-napthoyl phytyltransferase, encoded by (lp_0313 and lp_1546) or (lp_0313 and lp_1135) or (lp_1715 and lp_0313).
- H2O + L-Cystathionine => 2-Oxobutanoate + L-Cysteine + Ammonium in the cytosol. Cystathionine g lyase (EC 4.4.1.1), encoded by lp_0255.
- 1-deoxy-D-xylulose + L-Tyrosine + L-Cysteine => Ammonium + 4-Hydroxy-benzyl alcohol + Pyruvate + 4-Methyl-5-(2-hydroxyethyl)-thiazole + CO2 + H+ + H2O in the cytosol. THZSN, encoded by lp_1496.
- IscS sulfur acceptor protein + L-Cysteine => L-Alanine + IscS with bound sulfur in the cytosol. ISC Cysteine desulfuration, encoded by (lp_2326) or (lp_2180).
- [2Fe-1S] desulfurated iron-sulfur cluster + IscS with bound sulfur + IscU scaffold protein => 4 H+ + IscS sulfur acceptor protein + IscU with bound [2Fe-2S] cluster in the cytosol. ISC [2Fe-2S] regeneration, encoded by (lp_2326 and lp_1471) or (lp_2180 and lp_1471).
- 2 IscS with bound sulfur + FADH2 + 2 Fe2+ + IscU with bound [2Fe-2S] cluster => 2 IscS sulfur acceptor protein + IscU with two bound [2Fe-2S] clusters + FAD + 6 H+ in the cytosol. ISC [2Fe-2S] Synthesis II, encoded by (lp_2326 and lp_1471) or (lp_2180 and lp_1471).
- FADH2 + 2 H+ + IscU with two bound [2Fe-2S] clusters => FAD + IscU with bound [4Fe-4S] cluster in the cytosol. ISC [4Fe-4S] Reduction, encoded by lp_1471.
- 2 IscS with bound sulfur + IscU scaffold protein + 2 Fe2+ + FADH2 => FAD + IscU with bound [2Fe-2S] cluster + 6 H+ + 2 IscS sulfur acceptor protein in the cytosol. ISC [2Fe-2S] Synthesis, encoded by (lp_2326 and lp_1471) or (lp_2180 and lp_1471).
- ATP C10H12N5O13P3 + L-Cysteine + Glycine => Gly Cys C5H10N2O3S + H+ + Phosphate + ADP C10H12N5O10P2 in the cytosol. L amino acid ligase  Gly Cys, encoded by lp_0493.
- TRNA(Cys) + ATP C10H12N5O13P3 + L-Cysteine => AMP C10H12N5O7P + L-Cysteinyl-tRNA(Cys) + H+ + Diphosphate in the cytosol. Cysteinyl tRNA synthetase, encoded by lp_0610.
- L-Cysteine + H2O => H+ + Ammonium + Pyruvate + Hydrogen sulfide in the cytosol. Tryptophanase  L cysteine (EC 4.4.1.1, 4.4.1.28, 4.4.1.8), encoded by lp_0255.
- Hydrogen sulfide + O-Succinyl-L-homoserine => Succinate + L-Homocysteine in the cytosol. O succinylhomoserine lyase  H2S (EC 2.5.1.-, 2.5.1.48), encoded by lp_2634.
- O Acetyl L homoserine C6H11NO4 + Hydrogen sulfide => Acetate + L-Homocysteine in the cytosol. O-aceytlhomoserine thiol lyase, encoded by lp_2536.
- O-Acetyl-L-serine + Hydrogen sulfide => Acetate + L-Cysteine in the cytosol. Cysteine synthase (EC 2.5.1.47, 2.5.1.65), encoded by lp_0256.
- H2O [cytosol] + L-Cysteine [cytosol] + ATP C10H12N5O13P3 [cytosol] => L-Cysteine [periplasm] + Phosphate [cytosol] + ADP C10H12N5O10P2 [cytosol] + H+ [cytosol]. L-cysteine export via ABC system (cytoplasm to periplasm) (EC 3.6.3.21), encoded by lp_1129 and lp_1128.
- GTP C10H12N5O14P3 [cytosol] + H2O [cytosol] + Fe3+ [periplasm] => GDP C10H12N5O11P2 [cytosol] + H+ [cytosol] + Fe3+ [cytosol] + Phosphate [cytosol]. Iron (III) transport via ABC system (GTP) (periplasm), encoded by lp_1466.
- H2O + NAD+ + Imidazole 4 acetaldehyde C5H7N2O => Imidazole 4 acetate C5H6N2O2 + 2 H+ + NADH in the cytosol. Aldehyde dehydrogenase  NAD (EC 1.2.1.3), encoded by (lp_0047) or (lp_3092).
- L-Rhamnose [extracellular] + H+ [extracellular] => L-Rhamnose [cytosol] + H+ [cytosol]. L-rhamnose transport via proton symport, encoded by lp_3596.
- H+ [periplasm] + D Arabinose C5H10O5 [periplasm] <=> H+ [cytosol] + D Arabinose C5H10O5 [cytosol]. D-arabinose transport via proton symport (periplasm), encoded by (lp_3604) or (lp_3557) or (lp_3611).
- H+ + H2O + 1-(5-Phosphoribosyl)-AMP => 1-(5-Phosphoribosyl)-5-[(5-phosphoribosylamino)methylideneamino]imidazole-4-carboxamide in the cytosol. Phosphoribosyl AMP cyclohydrolase (EC 3.5.4.19), encoded by lp_2553.
- ATP C10H12N5O13P3 [cytosol] + H2O [cytosol] + 1,2-dihexadecanoyl-sn-glycerol 3-phosphate [cytosol] => ADP C10H12N5O10P2 [cytosol] + H+ [cytosol] + Phosphate [cytosol] + 1,2-dihexadecanoyl-sn-glycerol 3-phosphate [periplasm]. Phosphatidate transport via ABC system (n-C16:0, periplasm), encoded by (lp_3648) or (lp_3040) or (lp_2394) or (lp_2497) or (lp_2966) or (lp_2893) or (lp_3647).
- Cytosine [extracellular] + H+ [extracellular] => H+ [cytosol] + Cytosine [cytosol]. Cytosine transport in via proton symport, encoded by lp_3374.
- 4-Hydroxybutanoyl-CoA => H2O + Vinylacetyl-CoA in the cytosol. 4-hydroxybutanoyl-CoA dehydratase, encoded by lp_0070.
- ATP C10H12N5O13P3 [cytosol] + L-Proline [periplasm] + H2O [cytosol] => Phosphate [cytosol] + L-Proline [cytosol] + ADP C10H12N5O10P2 [cytosol] + H+ [cytosol]. L-proline transport via ABC system (periplasm), encoded by (lp_2982 and lp_2981 and lp_2983 and lp_2984 and lp_2985) or (lp_1609 and lp_1608 and lp_1607) or (lp_1608 and lp_1607 and lp_0367).
- H+ [extracellular] + L-Proline [extracellular] <=> H+ [cytosol] + L-Proline [cytosol]. L proline reversible transport via proton symport, encoded by lp_3563.
- ATP C10H12N5O13P3 + L-Proline + TRNA(Pro) => AMP C10H12N5O7P + Diphosphate + H+ + L-Prolyl-tRNA(Pro) in the cytosol. Prolyl tRNA synthetase, encoded by lp_2048.
- L-Proline [periplasm] + H+ [periplasm] <=> L-Proline [cytosol] + H+ [cytosol]. L-proline reversible transport via proton symport (periplasm), encoded by (lp_0132) or (lp_2124) or (lp_3392) or (lp_2240) or (lp_1811) or (lp_0120) or (lp_2514).
- NAD+ + H2O + Aminoacetaldehyde C2H5NO => H+ + NADH + Glycine in the cytosol. Aldehyde dehydrogenase  aminoacetaldehyde  NAD, encoded by (lp_0047) or (lp_3092).
- ATP C10H12N5O13P3 + Glycine + L-Serine => ADP C10H12N5O10P2 + H+ + Phosphate + L Serylglycine C5H10N2O4 in the cytosol. L amino acid ligase  L serylglycine, encoded by lp_0493.
- O2 + Glycine => Hydrogen peroxide + Iminoglycine in the cytosol. Glycine oxidase (ThiO), encoded by lp_1776.
- H2O + Iminoglycine => Glyoxylate + Ammonium in the cytosol. Glycine oxidase, encoded by lp_1776.
- 2 Glycine + ATP C10H12N5O13P3 => ADP C10H12N5O10P2 + H+ + Phosphate + Glycylglycine C4H8N2O3 in the cytosol. L amino acid ligase  L glycine L glycine, encoded by lp_0493.
- Glycine [cytosol] <=> Glycine [periplasm]. Glycine transport via facillitated diffusion, encoded by (lp_0171) or (lp_3436) or (lp_0108) or (lp_0372) or (lp_1175).
- Glycine [periplasm] + H+ [periplasm] => Glycine [cytosol] + H+ [cytosol]. Glycine transport in via proton symport (periplasm), encoded by (lp_2240) or (lp_1811) or (lp_3324) or (lp_0120).
- Glycine + ATP C10H12N5O13P3 + L-Threonine => Phosphate + Thr Gly C6H12N2O4 + ADP C10H12N5O10P2 + H+ in the cytosol. L amino acid ligase  thr gly, encoded by lp_0493.
- L-Tyrosine + ATP C10H12N5O13P3 + Glycine => H+ + Phosphate + ADP C10H12N5O10P2 + Gly Try C11H14N2O4 in the cytosol. L amino acid ligase  gly tyr, encoded by lp_0493.
- L-Glutamine + ATP C10H12N5O13P3 + Glycine => ADP C10H12N5O10P2 + H+ + Phosphate + Gly Gln C7H13N3O4 in the cytosol. L amino acid ligase  gly gln, encoded by lp_0493.
- Glycine [extracellular] + H+ [extracellular] <=> H+ [cytosol] + Glycine [cytosol]. Glycine reversible transport via proton symport, encoded by (lp_2240) or (lp_3339) or (lp_0120) or (lp_1811).
- H2O [cytosol] + ATP C10H12N5O13P3 [cytosol] + Glycine [periplasm] <=> ADP C10H12N5O10P2 [cytosol] + H+ [cytosol] + Phosphate [cytosol] + Glycine [cytosol]. Glycine transport via ABC system, encoded by lp_2982 and lp_2981 and lp_2983 and lp_2984 and lp_2985.
- ATP C10H12N5O13P3 + TRNA(Gly) + Glycine => H+ + AMP C10H12N5O7P + Glycyl-tRNA(Gly) + Diphosphate in the cytosol. Glycyl tRNA synthetase, encoded by lp_1964 and lp_1965.
- H+ [periplasm] + Glycine [periplasm] => H+ [cytosol] + Glycine [cytosol]. Glycine transport in via proton symport (periplasm), encoded by (lp_2240) or (lp_1811) or (lp_3324).
- Sodium [extracellular] + Uridine [extracellular] => Sodium [cytosol] + Uridine [cytosol]. Uridine transport in via sodium symport, encoded by lp_3204.
- L-Allo-threonine => Acetaldehyde + Glycine in the cytosol. L-allo-Threonine Aldolase, encoded by lp_2375.
- Ethanol + NADP+ <=> Acetaldehyde + H+ + NADPH in the cytosol. Alcohol dehydrogenase (ethanol, NADP) (EC 1.1.1.1, 1.1.1.184, 1.1.1.2), encoded by (lp_0136) or (lp_3403) or (lp_2803) or (lp_0221) or (lp_2802) or (lp_2873) or (lp_1665) or (lp_3054).
- 2',3'-Cyclic GMP + H2O <=> Guanosine 3 phosphate C10H12N5O8P + H+ in the cytosol. 2  3  cyclic nucleotide 2  phosphodiesterase  2  3   cyclic GMP (EC 3.1.4.16), encoded by lp_3400.
- H2O + Guanosine 3 phosphate C10H12N5O8P <=> Guanosine + Phosphate in the cytosol. 3  nucleotidase  guanosine 3  phosphate (EC 3.1.3.6), encoded by lp_3400.
- H+ + Malonyl-[acyl-carrier protein] + Malonyl-CoA methyl ester => CO2 + CoA + 3-Oxo-glutaryl-[acyl-carrier protein] methyl ester in the cytosol. 3-Oxo-glutaryl-[ACP] methyl ester synthase, encoded by (lp_0588) or (lp_1671) or (lp_1675).
- H+ + 3-Oxo-glutaryl-[acyl-carrier protein] methyl ester + NADPH => 3-Hydroxyglutaryl-[acyl-carrier protein] methyl ester + NADP+ in the cytosol. 3-Oxo-glutaryl-[ACP] methyl ester reductase, encoded by (lp_1674) or (lp_3033).
- H2O + NAD+ + Decanal C10H20O => Decanoate (n-C10:0) + 2 H+ + NADH in the cytosol. Aldehyde dehydrogenase  decanal  NAD, encoded by (lp_0047) or (lp_3092).
- H2O + DIMP C10H12N4O7P => Phosphate + Deoxyinosine in the periplasm. 5'-nucleotidase (dIMP) (periplasm), encoded by lp_2237.
- H+ [periplasm] + L-Threonine [periplasm] <=> H+ [cytosol] + L-Threonine [cytosol]. L-threonine reversible transport via proton symport (periplasm), encoded by lp_0502.
- H+ [extracellular] + L-Threonine [extracellular] <=> H+ [cytosol] + L-Threonine [cytosol]. L threonine reversible transport via proton symport, encoded by lp_0068.
- ATP C10H12N5O13P3 + 2 L-Threonine => ADP C10H12N5O10P2 + H+ + Phosphate + Thr Thr C8H16N2O5 in the cytosol. L amino acid ligase  Thr Thr, encoded by lp_0493.
- L-Threonine + TRNA(Thr) + ATP C10H12N5O13P3 => AMP C10H12N5O7P + H+ + Diphosphate + L-Threonyl-tRNA(Thr) in the cytosol. Threonyl tRNA synthetase, encoded by lp_1514.
- L-Threonine + ATP C10H12N5O13P3 + L-Glutamine => ADP C10H12N5O10P2 + Phosphate + Thr Gln C9H17N3O5 + H+ in the cytosol. L amino acid ligase  thr gln, encoded by lp_0493.
- Sodium [cytosol] + H+ [extracellular] <=> H+ [cytosol] + Sodium [extracellular]. Sodium proton antiporter  HNA is 11, encoded by (lp_2827) or (lp_0902) or (lp_0400) or (lp_3565) or (lp_2608) or (lp_3122) or (lp_0815) or (lp_2674) or (lp_0192) or (lp_3338).
- H2O + NADPH => (R)-NADPHX in the cytosol. NADPH hydratase, encoded by lp_0789.
- (R)-NADPHX <=> (S)-NADPHX in the cytosol. NADPHX epimerase, encoded by lp_1320.
- ADP C10H12N5O10P2 + (S)-NADPHX => AMP C10H12N5O7P + H+ + NADPH + Phosphate in the cytosol. NADPHX dehydratase, encoded by lp_1320.
- Selenocysteine + NADPH => L-Alanine + NADP+ + Selenide in the cytosol. Selenocysteine lyase (nadph), encoded by lp_1470.
- 2 Phosphate [cytosol] + D-Mannose 6-phosphate [periplasm] => D-Mannose 6-phosphate [cytosol] + 2 Phosphate [periplasm]. Mannose-6-phosphate transport via phosphate antiport (periplasm), encoded by (lp_3503) or (lp_3497) or (lp_2038).
- 7-aminomethyl-7-deazaguanine => 7-aminomethyl-7-deazaguaninyl tRNA in the cytosol. Querine tRNA-ribosyltransferase, encoded by lp_2282.
- S-Adenosyl-L-methionine + 7-aminomethyl-7-deazaguaninyl tRNA => H+ + L-Methionine + Adenine + Epoxyquenosine34 tRNA in the cytosol. S-adenosylmethionine:tRNA ribosyltransferase-isomerase, encoded by lp_2285.
- Sulfate [extracellular] + 2 Sodium [extracellular] <=> Sulfate [cytosol] + 2 Sodium [cytosol]. Sulfate transport via sodium symport, encoded by lp_1385.
- Glycerophosphoserine [periplasm] + H2O [cytosol] + ATP C10H12N5O13P3 [cytosol] => ADP C10H12N5O10P2 [cytosol] + Glycerophosphoserine [cytosol] + H+ [cytosol] + Phosphate [cytosol]. Sn-glycerol-3-phosphoserine transport via ABC system (periplasm), encoded by (lp_1325 and lp_0180 and lp_1326 and lp_1327) or (lp_1325 and lp_0180 and lp_3635 and lp_1326) or (lp_0180 and lp_3635 and lp_1326 and lp_1327) or (lp_0180 and lp_3635 and lp_1326) or (lp_1325 and lp_0180 and lp_3635 and lp_1327) or (lp_1325 and lp_0180 and lp_3635) or (lp_0180 and lp_3635 and lp_1327) or (lp_0180 and lp_3635) or (lp_1325 and lp_3635 and lp_1326 and lp_1327) or (lp_1325 and lp_3635 and lp_1326) or (lp_3635 and lp_1326 and lp_1327) or (lp_3635 and lp_1326) or (lp_1325 and lp_3635 and lp_1327) or (lp_1325 and lp_3635) or (lp_3635 and lp_1327) or (lp_3635) or (lp_1325 and lp_0180 and lp_1327) or (lp_1325 and lp_0180 and lp_3635 and lp_1326 and lp_1327).
- ATP C10H12N5O13P3 [cytosol] + H2O [cytosol] + Choline C5H14NO [extracellular] => ADP C10H12N5O10P2 [cytosol] + Choline C5H14NO [cytosol] + H+ [cytosol] + Phosphate [cytosol]. Choline transport via ABC system, encoded by (lp_1609 and lp_1608 and lp_1607 and lp_1610) or (lp_1609 and lp_1608 and lp_0367 and lp_1607 and lp_1610) or (lp_1609 and lp_1608 and lp_0368 and lp_1607 and lp_1610) or (lp_1609 and lp_0368 and lp_0367 and lp_1607 and lp_1610) or (lp_1609 and lp_0367 and lp_1608 and lp_0368 and lp_1607 and lp_1610) or (lp_1609 and lp_1608 and lp_0368 and lp_1607 and lp_0367) or (lp_1609 and lp_0368 and lp_1607 and lp_0367) or (lp_1608 and lp_0368 and lp_0367 and lp_1607 and lp_1610) or (lp_0368 and lp_0367 and lp_1607 and lp_1610) or (lp_1608 and lp_0368 and lp_1607 and lp_0367) or (lp_0368 and lp_1607 and lp_0367) or (lp_1609 and lp_1608 and lp_0368 and lp_0367 and lp_1610) or (lp_1609 and lp_0368 and lp_0367 and lp_1610) or (lp_1609 and lp_1608 and lp_0368 and lp_0367) or (lp_1609 and lp_0368 and lp_0367) or (lp_1608 and lp_0368 and lp_0367 and lp_1610) or (lp_0368 and lp_0367 and lp_1610) or (lp_1608 and lp_0368 and lp_0367) or (lp_0368 and lp_0367) or (lp_1609 and lp_1608 and lp_0368) or (lp_1609 and lp_1608 and lp_0368 and lp_1610) or (lp_1609 and lp_0368 and lp_1610) or (lp_1609 and lp_1608 and lp_1607) or (lp_1609 and lp_1608 and lp_1607 and lp_0367) or (lp_1609 and lp_1607 and lp_1610) or (lp_1609 and lp_0367 and lp_1607 and lp_1610) or (lp_1608 and lp_1607 and lp_0367) or (lp_1610 and lp_1608 and lp_1607 and lp_0367) or (lp_1610 and lp_1607 and lp_0367).
- Choline C5H14NO [extracellular] + H+ [extracellular] <=> Choline C5H14NO [cytosol] + H+ [cytosol]. Choline transport via proton symport, encoded by lp_3324.
- H+ [periplasm] + Choline C5H14NO [cytosol] => Choline C5H14NO [periplasm] + H+ [cytosol]. Choline transport via proton antiport (periplasm), encoded by lp_3285.
- Choline C5H14NO [periplasm] + H+ [periplasm] => Choline C5H14NO [cytosol] + H+ [cytosol]. Choline transport via proton symport (periplasm), encoded by lp_3324.
- FAD + Choline C5H14NO => FADH2 + Betaine aldehyde in the cytosol. Choline dehydrogenase  FAD dependent (EC 1.1.99.1), encoded by lp_3051.
- H2O [cytosol] + ATP C10H12N5O13P3 [cytosol] + Choline C5H14NO [periplasm] => ADP C10H12N5O10P2 [cytosol] + Choline C5H14NO [cytosol] + Phosphate [cytosol] + H+ [cytosol]. Choline transport via ABC system (periplasm), encoded by (lp_1609 and lp_1608 and lp_1607) or (lp_1608 and lp_1607 and lp_0367).
- 2-[(2R,5Z)-2-Carboxy-4-methylthiazol-5(2H)-ylidene]ethyl phosphate => 4-Methyl-5-[2-(phosphonooxy)ethyl]-1,3-thiazole-2-carboxylate in the cytosol. Thiazole tautomerase (TenI), encoded by lp_0115.
- 2-Methyl-4-amino-5-hydroxymethylpyrimidine diphosphate + 2 H+ + 4-Methyl-5-[2-(phosphonooxy)ethyl]-1,3-thiazole-2-carboxylate => CO2 + Diphosphate + Thiamin monophosphate in the cytosol. Thiamine-phosphate diphoshorylase, encoded by lp_0115.
- ATP C10H12N5O13P3 [cytosol] + H2O [cytosol] + L Methionine S oxide C5H11NO3S [extracellular] => ADP C10H12N5O10P2 [cytosol] + Phosphate [cytosol] + L Methionine S oxide C5H11NO3S [cytosol] + H+ [cytosol]. L methionine S oxide transport via ABC system, encoded by lp_2350 and lp_2352 and lp_2351.
- H+ [periplasm] + Uridine [periplasm] => Uridine [cytosol] + H+ [cytosol]. Uridine transport in via proton symport (periplasm), encoded by lp_3204.
- UDPglucose + 1,2-Diacyl-sn-glycerol(16:1(9Z)/16:0) => H+ + UDP C9H11N2O12P2 + 1,2-Diacyl-3-O-(beta-D-glucopyranosyl)-sn-glycerol(16:1(9Z)/16:0) in the cytosol. Monoglucosyldiacylglycerol synthase(16:1(9Z)/16:0), encoded by (lp_2716) or (lp_2142) or (lp_1524).
- H+ [extracellular] + Nitrate [extracellular] => Nitrate [cytosol] + H+ [cytosol]. Nitrate transport in via proton symport, encoded by lp_1481.
- Isoprimeverose + H2O => D-Xylose + D-Glucose in the cytosol. ?-D-xyloside xylohydrolase, encoded by lp_3534.
- Acyl carrier protein + H2O => H+ + Pantetheine 4'-phosphate + Apoprotein in the cytosol. Acyl carrier protein phosphodiesterase, encoded by lp_0955.
- ATP C10H12N5O13P3 + Phosphate <=> ADP C10H12N5O10P2 + Diphosphate in the cytosol. Polyphosphate kinase, encoded by (lp_0842) or (lp_2589).
- ATP C10H12N5O13P3 [cytosol] + CoA [cytosol] + Octadecanoate (n-C18:0) [periplasm] + H+ [periplasm] => AMP C10H12N5O7P [cytosol] + H+ [cytosol] + Stearoyl-CoA (n-C18:0CoA) [cytosol] + Diphosphate [cytosol]. Fatty-acid-CoA ligase (octadecanoate transport via vectoral Co-A coupling), encoded by (lp_0578) or (lp_0581) or (lp_2019).
- FAD + Stearoyl-CoA (n-C18:0CoA) <=> FADH2 + Trans-Octadec-2-enoyl-CoA in the cytosol. Acyl-CoA dehydrogenase (octadecanoyl-CoA), encoded by lp_0163.
- ATP C10H12N5O13P3 [cytosol] + H2O [cytosol] + Phosphatidylglycerophosphate (dihexadecanoyl, n-C16:0) [cytosol] => Phosphatidylglycerophosphate (dihexadecanoyl, n-C16:0) [periplasm] + H+ [cytosol] + Phosphate [cytosol] + ADP C10H12N5O10P2 [cytosol]. Phosphatidylglycerophosphate transport via ABC system (n-C16:0, periplasm), encoded by (lp_3648) or (lp_3040) or (lp_2394) or (lp_2497) or (lp_2966) or (lp_2893) or (lp_3647) or (lp_2894).
- H2O + Maltopentaosyltrehalose => Trehalose + Maltopentaose in the cytosol. Maltooligosyltrehalose trehalohydrolase (maltopentaosyltrehalose), encoded by lp_0020.
- Hydrogen peroxide + Reduced thioredoxin => Oxidized thioredoxin + 2 H2O in the cytosol. Hydrogen peroxide reductase (thioredoxin) (EC 1.11.1.15, 1.11.1.16), encoded by lp_0220.
- Cis Octadec 2 enoyl acyl carrier protein + S-Adenosyl-L-methionine => S-Adenosyl-L-homocysteine + Cyclopropanoyl octadecanoyl acyl carrier protein + H+ in the cytosol. Cyclopropane fatty acid synthase n180, encoded by lp_1696.
- 0.005 Cis Tetradec 2 enoyl acyl carrier protein + 0.01 1 Acyl sn glycerol 3 phosphate lactis specific + 0.13 Cyclopropanoyl octadecanoyl acyl carrier protein + 0.295 Hexadecanoyl acyl carrier protein + 0.09 Tetradecanoyl acyl carrier protein + 0.44 Cis Octadec 2 enoyl acyl carrier protein + 0.01 Octadecanoyl acyl carrier protein + 0.03 Cis Hexadec 2 enoyl acyl carrier protein => Acyl carrier Protein + 0.01 Phosphatidic acid Lactis specific in the cytosol. 1 Acyl glycerol 3 phosphate acyltransferase lactis specific specific, encoded by lp_2060.
- CTP C9H12N3O14P3 + 0.01 Phosphatidic acid Lactis specific + H+ <=> Diphosphate + 0.01 CDPdiacylglycerol lactis specific in the cytosol. CDP Diacylglycerol synthetase Lactis specific, encoded by lp_2050.
- NAD+ + Mycothiol conjugated methanol <=> Mycothiol conjugated aldehyde + H+ + NADH in the cytosol. MDFDH, encoded by (lp_2873) or (lp_1665).
- Uracil [extracellular] + H+ [extracellular] => H+ [cytosol] + Uracil [cytosol]. Uracil transport in via proton symport, encoded by (lp_2371) or (lp_3374).
- D-Alanyl-D-alanine + ATP C10H12N5O13P3 + Reduced ferredoxin + UDP-N-acetylmuramoyl-L-alanyl-gamma-D-glutamyl-L-lysine => ADP C10H12N5O10P2 + UDP-N-acetylmuramoyl-L-alanyl-gamma-D-glutamyl-L-lysyl-D-alanyl-D-alanine + Oxidized ferredoxin + Phosphate in the cytosol. UDP-N-acetylmuramoyl-L-alanyl-D-glutamyl-L-lysyl-D-alanyl-D-alanine synthetase (gamma-glutamate), encoded by lp_0518.
- Amylose (n=300 repeat units, alpha-1,4-glc) + 199 H2O => 100 D-Glucose + 100 Maltose C12H22O11 in the extracellular. Amylose hydrolysis by alpha-1,4-amylase, encoded by (lp_0193) or (lp_0189) or (lp_3627) or (lp_3220) or (lp_3641) or (lp_0263).
- ATP C10H12N5O13P3 + 1,2-Diacyl-sn-glycerol (1-(9Z)-octadecenoyl,2-hexadecanoyl, 18:1(9Z)/16:0) => 1-(9Z)-octadecenoyl,2-hexadecanoyl-sn-glycerol 3-phosphate + ADP C10H12N5O10P2 + H+ in the cytosol. Diacylglycerol kinase(18:1(9Z)/16:0), encoded by lp_1968.
- ATP C10H12N5O13P3 + 1,2-Diacyl-sn-glycerol (dihexadec-9-enoyl, n-C16:1) => ADP C10H12N5O10P2 + 1,2-dihexadec-9-enoyl-sn-glycerol 3-phosphate + H+ in the cytosol. Diacylglycerol kinase (n-C16:1), encoded by (lp_1968) or (lp_1150).
- 1,2-dihexadec-9-enoyl-sn-glycerol 3-phosphate [cytosol] + H2O [cytosol] + ATP C10H12N5O13P3 [cytosol] => ADP C10H12N5O10P2 [cytosol] + H+ [cytosol] + Phosphate [cytosol] + 1,2-dihexadec-9-enoyl-sn-glycerol 3-phosphate [periplasm]. Phosphatidate transport via ABC system (n-C16:1, periplasm), encoded by (lp_2497) or (lp_2966) or (lp_3040) or (lp_2394) or (lp_2893) or (lp_3647) or (lp_3648).
- L-alanine-D-glutamate [periplasm] + H+ [periplasm] => L-alanine-D-glutamate [cytosol] + H+ [cytosol]. L-alanyl-D-glutamate transport in via proton symport (periplasm), encoded by lp_0551.
- NAD+ + UDPgalacturonate <=> UDP-D-glucuronate + 2 H+ + NADH in the cytosol. UDP-galacturonate 4-epimerase, encoded by (lp_2105) or (lp_1200).
- H2O [cytosol] + ATP C10H12N5O13P3 [cytosol] + Ferroxamine C25H46FeN6O8 [extracellular] => Phosphate [cytosol] + ADP C10H12N5O10P2 [cytosol] + H+ [cytosol] + Ferroxamine C25H46FeN6O8 [cytosol]. Ferroxamine transport via ABC system, encoded by lp_3106 and lp_3104 and lp_3103 and lp_3105.
- GDP-L-fucose + Rhamnose rhamnose phenol phthiocerol dimycocerosate (Mtb) => Fucose rhamnose rhamnose phenol phthiocerol dimycocerosate (Mtb) + GDP C10H12N5O11P2 + H+ in the cytosol. FRRPPDIMAS, encoded by (lp_2783) or (lp_1763).
- L-Glutamine [extracellular] + ATP C10H12N5O13P3 [cytosol] + H2O [cytosol] => ADP C10H12N5O10P2 [cytosol] + L-Glutamine [cytosol] + H+ [cytosol] + Phosphate [cytosol]. L-glutamine transport via ABC system (EC 3.6.3.21), encoded by (lp_0802 and lp_0803) or (lp_0882 and lp_0881 and lp_0878 and lp_0883).
- 5-[(5-phospho-1-deoxyribulos-1-ylamino)methylideneamino]-1-(5-phosphoribosyl)imidazole-4-carboxamide + L-Glutamine => D-erythro-1-(Imidazol-4-yl)glycerol 3-phosphate + 5-Amino-1-(5-Phospho-D-ribosyl)imidazole-4-carboxamide + L-Glutamate + 2 H+ in the cytosol. Imidazole glycerol 3 phosphate synthase (EC 2.4.2.-, 4.1.3.-, 4.3.2.), encoded by lp_2554 and lp_2557.
- D-erythro-1-(Imidazol-4-yl)glycerol 3-phosphate + H+ => H2O + 3-(Imidazol-4-yl)-2-oxopropyl phosphate in the cytosol. Imidazoleglycerol phosphate dehydratase (EC 4.2.1.19), encoded by lp_2558.
- ATP C10H12N5O13P3 + L-Glutamine + L-Serine => Ser Gln C8H15N3O5 + ADP C10H12N5O10P2 + H+ + Phosphate in the cytosol. L amino acid ligase  ser gln, encoded by lp_0493.
- ATP C10H12N5O13P3 + Dephospho-CoA => 2'-(5''-triphosphoribosyl)-3'-dephospho-CoA + Adenine in the cytosol. Triphosphoribosyl-dephospho-CoA synthase (EC 2.4.2.52), encoded by lp_1093.
- Dextrin C12H20O10 + 2 H2O => 2 D-Glucose in the cytosol. Maltodextrin glucosidase  dextrin, encoded by lp_0263.
- UDP-6-sulfoquinovose + H2O + 1,2-Diacyl-sn-glycerol (dioctadec-6-9-12-15-tetraenoyl, n-C18 4) => UDP C9H11N2O12P2 + Sulfoquinovosyldiacylglycerol (n-C18 4) + H+ in the cytosol. Sulfoquinovosyltransferase  (n-C18 4), encoded by lp_1275.
- Maltotetraosyltrehalose + H2O => Trehalose + Maltotetraose in the cytosol. Maltooligosyltrehalose trehalohydrolase (maltotetraosyltrehalose), encoded by lp_0020.
- H2O + Maltotetraose => D-Glucose + Maltotriose C18H32O16 in the cytosol. Maltodextrin glucosidase (maltotetraose), encoded by (lp_0025) or (lp_2757) or (lp_3534) or (lp_0263).
- 4-Methyl-2-oxopentanoate + NAD+ + CoA <=> NADH + Isovaleryl-CoA + CO2 in the cytosol. 2-oxoisovalerate dehydrogenase (acylating; 4-methyl-2-oxopentaoate) (EC 1.2.1, 1.2.1.25), encoded by lp_2153 and lp_2151 and lp_2154 and lp_2152.
- Phosphate + Isovaleryl-CoA => CoA + Isovaleryl phosphate in the cytosol. Isovaleryl coa phosphotransacetylation, encoded by lp_0807.
- ADP C10H12N5O10P2 + Isovaleryl phosphate => ATP C10H12N5O13P3 + 3 methylbutanoic acid in the cytosol. Isovaleryl p acyl kinase, encoded by (lp_0210) or (lp_2242) or (lp_0310).
- L-Proline [periplasm] + Sodium [periplasm] => Sodium [cytosol] + L-Proline [cytosol]. Na+/Proline-L symporter (periplasm), encoded by lp_3563.
- ATP C10H12N5O13P3 [cytosol] + H2O [cytosol] + Putrescine [extracellular] => ADP C10H12N5O10P2 [cytosol] + H+ [cytosol] + Phosphate [cytosol] + Putrescine [cytosol]. Putrescine transport via ABC system (EC 3.6.3.31), encoded by lp_0317 and lp_0315 and lp_0318 and lp_0316.
- UDP-N-acetyl-D-galactosamine + H2O => N-Acetyl-D-galactosamine 1-phosphate + 2 H+ + UMP C9H11N2O9P in the periplasm. UDP-N-acetyl-D-galactosamine pyrophosphohydrolase (periplasm) (EC 3.6.1.45), encoded by lp_2237.
- H+ [periplasm] + Octanoate (n-C8:0) [periplasm] + ATP C10H12N5O13P3 [cytosol] + CoA [cytosol] => AMP C10H12N5O7P [cytosol] + Diphosphate [cytosol] + Octanoyl-CoA (n-C8:0CoA) [cytosol] + H+ [cytosol]. Fatty-acid-CoA ligase (octanoate transport via vectoral Co-A coupling), encoded by (lp_0578) or (lp_0581) or (lp_2019).
- NAD+ + Octanoyl-CoA (n-C8:0CoA) => H+ + Trans-Oct-2-enoyl-CoA + NADH in the cytosol. Acyl-CoA dehydrogenase (octanoyl-CoA) (EC 1.3.99.3), encoded by lp_0163.
- NAD+ + Dodecanoyl CoA n C120CoA C33H54N7O17P3S <=> Trans Dodec 2 enoyl CoA C33H52N7O17P3S + H+ + NADH in the cytosol. Acyl CoA dehydrogenase  dodecanoyl CoA, encoded by lp_0163.
- 1,2-Diacyl-sn-glycerol (dioctadec-9-12-dienoyl, n-C18 2) + H2O + UDP-6-sulfoquinovose => H+ + UDP C9H11N2O12P2 + Sulfoquinovosyldiacylglycerol (n-C18 2) in the cytosol. Sulfoquinovosyltransferase  (n-C18 2), encoded by lp_1275.
- Deoxyadenosine [periplasm] + H+ [periplasm] => H+ [cytosol] + Deoxyadenosine [cytosol]. Deoxyadenosine transport in via proton symport (periplasm), encoded by lp_3204.
- H2O [cytosol] + Maltotetraose [periplasm] + ATP C10H12N5O13P3 [cytosol] => ADP C10H12N5O10P2 [cytosol] + H+ [cytosol] + Phosphate [cytosol] + Maltotetraose [cytosol]. Maltotetraose transport via ABC system (periplasm) (EC 3.6.3), encoded by (lp_0177 and lp_0176 and lp_0175 and lp_3635) or (lp_0177 and lp_0180 and lp_0175 and lp_0176).
- ATP C10H12N5O13P3 + H+ + Molybdopterin => Adenylated molybdopterin + Diphosphate in the cytosol. Molybdopterin adenylyltransferase (EC 2.7.7.75), encoded by lp_1495.
- 2 H+ + Molybdate + Adenylated molybdopterin => AMP C10H12N5O7P + Copper + H2O + Molybdenum cofactor in the cytosol. Molybdenum cofactor synthase, encoded by lp_1494.
- ATP C10H12N5O13P3 [cytosol] + Copper [cytosol] + H2O [cytosol] => ADP C10H12N5O10P2 [cytosol] + H+ [cytosol] + Phosphate [cytosol] + Copper [extracellular]. Copper export via ATPase (EC 3.6.3, 3.6.3.4), encoded by lp_3055.
- ATP C10H12N5O13P3 [cytosol] + Copper [cytosol] + H2O [cytosol] => Phosphate [cytosol] + ADP C10H12N5O10P2 [cytosol] + H+ [cytosol] + Copper [thylakoid lumen]. Copper (Cu+2) ABC transporter (periplasm) (EC 3.6.3, 3.6.3.4), encoded by lp_3055.
- Copper [cytosol] + ATP C10H12N5O13P3 [cytosol] + H2O [cytosol] => ADP C10H12N5O10P2 [cytosol] + H+ [cytosol] + Phosphate [cytosol] + Copper [periplasm]. Copper (Cu+2) ABC transporter (periplasm) (EC 3.6.3, 3.6.3.4), encoded by (lp_3435) or (lp_3055).
- H2O [cytosol] + ATP C10H12N5O13P3 [cytosol] + Copper [periplasm] => ADP C10H12N5O10P2 [cytosol] + Copper [cytosol] + H+ [cytosol] + Phosphate [cytosol]. Copper transport via ABC system (periplasm) (EC 3.6.3.4), encoded by (lp_1096 and lp_0463 and lp_1097) or (lp_3055).
- Molybdenum cofactor + Adenylated molybdopterin => AMP C10H12N5O7P + Bis-molybdenum cofactor + Copper in the cytosol. Bis-molybdenum cofactor synthase, encoded by lp_1494.
- Bis-molybdenum cofactor + GTP C10H12N5O14P3 + H+ => Diphosphate + Bis-molybdopterin mono-guanine dinucleotide in the cytosol. Bis-molybdopterin guanine dinucleotide synthase (single GDP), encoded by lp_1493.
- GTP C10H12N5O14P3 + Bis-molybdopterin mono-guanine dinucleotide + H+ => Bis-molybdopterin guanine dinucleotide + Diphosphate in the cytosol. Bis-molybdopterin guanine dinucleotide synthase, encoded by lp_1493.